Aminobenzoate degradation in Aminobacterium colombiense DSM 12261
Subsystem of KBase model GCF_000025885.1, a genome-scale metabolic model of Aminobacterium colombiense DSM 12261. It holds 4 reactions and 3 genes.
The model file names no subsystems; reactions are grouped by the subsystem or pathway that their identifiers have in BiGG, VMH, KEGG or MetaCyc, so a group may be only a fragment of its pathway.

1. Acylamide aminohydrolase, EC 3.5.1.4
   H2O + Benzamide → NH3 + Benzoate  (cytosol)
   Genes: AMICO_RS02300 and AMICO_RS09540
   KEGG R05590

2. 4-Nitrophenyl phosphate phosphohydrolase, EC 3.1.3.1, 3.1.3.2, 3.1.3.41
   H2O + 4-Nitrophenyl phosphate → Phosphate + PNP  (cytosol)
   Genes: AMICO_RS08650
   KEGG R03024

3. Anthranilate,NADPH:oxygen oxidoreductase (1,2-hydroxylating, deaminating, decarboxylating), EC 1.14.12.1
   NADP + CO2 + NH3 + Catechol → NADPH + O2 + 3 H+ + Anthranilate  (cytosol)
   KEGG R00825

4. phenol,NADPH:oxogen oxidoreductase (2-hydroxylating), EC 1.14.13.7
   H2O + NADP + Catechol → NADPH + O2 + H+ + Phenol  (cytosol)
   KEGG R00815